Methanosarcina_barkeri_str._fusaro_SEED_model (yw595/SEED): Reactions with no subsystem
Organism: Methanosarcina barkeri str. Fusaro
186 reactions and 80 genes.

1. Gly-Try aminopeptidase, EC 3.4.11.2
   H2O + Gly-Tyr <-> Glycine + L-Tyrosine  (cytosol)
   Genes: (peg.1322) or (peg.2756) or (peg.3534)

2. Gly-Phe aminopeptidase, EC 3.4.11.2
   H2O + Gly-Phe <-> Glycine + L-Phenylalanine  (cytosol)
   Genes: (peg.1322) or (peg.2756) or (peg.3534)

3. aminopeptidase, EC 3.4.13.18
   H2O + gly-asp-L <-> Glycine + L-Aspartate  (cytosol)
   Genes: (peg.1322) or (peg.2756) or (peg.3534)

4. aldehyde dehydrogenase (aminoacetaldehyde, NAD)
   H2O + NAD + Aminoacetaldehyde <-> NADH + Glycine + 2 H+  (cytosol)
   Genes: peg.2653

5. Gly-Leu aminopeptidase, EC 3.4.11.2
   H2O + Gly-Leu <-> Glycine + L-Leucine  (cytosol)
   Genes: (peg.1322) or (peg.2756) or (peg.3534)

6. aminopeptidase, EC 3.4.13.18
   H2O + Gly-Met <-> Glycine + L-Methionine  (cytosol)
   Genes: (peg.1322) or (peg.2756) or (peg.3534)

7. Gly-Cys aminopeptidase, EC 3.4.11.2
   H2O + Gly-Cys <-> Glycine + L-Cysteine  (cytosol)
   Genes: (peg.1322) or (peg.2756) or (peg.3534)

8. aminopeptidase
   H2O + gly-glu-L <-> L-Glutamate + Glycine  (cytosol)
   Genes: (peg.1322) or (peg.2756) or (peg.3534)

9. Hydrogenobyrinate  <=> Hydrogenobyrinate a,c diamide
   H2O + 2 ATP + 2 L-Glutamine + Hydrogenobyrinate <-> 2 ADP + PPi + 2 L-Glutamate + Hydrogenobyrinate diamide  (cytosol)
   Genes: (peg.1198) or (peg.1726) or (peg.524)

10. aminopeptidase
   H2O + ala-L-glu-L <-> L-Glutamate + L-Alanine  (cytosol)
   Genes: (peg.1322) or (peg.2756) or (peg.3534)

11. 4-Hydroxy-L-glutamate:2-oxoglutarate aminotransferase, EC 2.6.1.23
   2-Oxoglutarate + 4-Hydroxy-L-glutamate <-> L-Glutamate + 4-Hydroxy-2-oxoglutarate  (cytosol)
   Genes: (peg.1473) or (peg.1829) or (peg.2154) or (peg.3209)

12. Biomass
   34.7965 H2O + 40.1701 ATP + 0.00556904 NAD + 0.00556904 NADP + 0.00556904 CoA + 0.00556904 FAD + 0.00556904 Pyridoxal phosphate + 0.00556904 S-Adenosyl-L-methionine + 0.256013 L-Glutamate + 0.00556904 Mn2+ + 0.595803 Glycine + 0.00556904 Zn2+ + 0.500058 L-Alanine + 0.209101 GTP + 0.333546 L-Lysine + 0.234679 L-Aspartate + 0.00556904 Sulfate + 0.288275 L-Arginine + 0.129877 CTP + 0.256013 L-Glutamine + 0.209702 L-Serine + 0.00556904 Cu2+ + 0.149341 L-Methionine + 0.140267 UTP + 0.00556904 Ca2+ + 0.0551573 L-Tryptophan + 0.180562 L-Phenylalanine + 0.134251 L-Tyrosine + 0.0889802 L-Cysteine + 0.00556904 Cl- + 0.438657 L-Leucine + 0.0142775 dATP + 0.0926226 L-Histidine + 0.215426 L-Proline + 0.234679 L-Asparagine + 0.00556904 Co2+ + 0.411598 L-Valine + 0.246647 L-Threonine + 0.00556904 Calomide + 0.00556904 K+ + 0.00556904 Riboflavin + 0.00921821 dGTP + 0.00556904 Mg_Mg + 0.00556904 Spermidine + 0.282551 L-Isoleucine + 0.00921821 dCTP + 0.0142775 TTP + 0.0290879 Bactoprenyl diphosphate + 0.00556904 Fe2+ + 0.00556904 fe3 + 0.00556904 ACP + 0.00556904 2-Demethylmenaquinone 8 + 0.0290879 core oligosaccharide lipid A + 0.00556904 Menaquinone 8 + 0.0425629 phosphatidylethanolamine dioctadecanoyl + 0.0290879 Peptidoglycan polymer (n subunits) + 0.0425629 Diisoheptadecanoylphosphatidylethanolamine + 0.0425629 Dianteisoheptadecanoylphosphatidylethanolamine + Protein biosynthesis + DNA replication + RNA transcription -> 40 ADP + 39.9944 Phosphate + 0.602391 PPi + 40 H+ + 0.00556904 Dimethylbenzimidazole + 0.00556904 Cobinamide + Biomass + 0.00556904 apo-ACP + 0.0290879 Peptidoglycan polymer (n-1 subunits)  (cytosol)
   Genes: UNIVERSAL

13. Peptidoglycan subunit synthesis
   Undecaprenyl-diphospho-N-acetylmuramoyl--N-acetylglucosamine-L-ala-D-glu-meso-2-6-diaminopimeloyl-D-ala-D-ala + Peptidoglycan polymer (n-1 subunits) <-> Bactoprenyl diphosphate + Peptidoglycan polymer (n subunits)  (cytosol)
   Genes: INITIALGAPFILLING

14. aminopeptidase
   H2O + H+ + met-L-ala-L <-> L-Alanine + L-Methionine  (cytosol)
   Genes: (peg.1322) or (peg.2756) or (peg.3534)

15. aminopeptidase
   H2O + ala-L-Thr-L <-> L-Alanine + L-Threonine  (cytosol)
   Genes: (peg.1322) or (peg.2756) or (peg.3534)

16. aminopeptidase, EC 3.4.13.18
   H2O + Ala-Leu <-> L-Alanine + L-Leucine  (cytosol)
   Genes: (peg.1322) or (peg.2756) or (peg.3534)

17. aminopeptidase, EC 3.4.13.18
   H2O + Ala-His <-> L-Alanine + L-Histidine  (cytosol)
   Genes: (peg.1322) or (peg.2756) or (peg.3534)

18. aminopeptidase, EC 3.4.13.18
   H2O + Ala-Gln <-> L-Alanine + L-Glutamine  (cytosol)
   Genes: (peg.1322) or (peg.2756) or (peg.3534)

19. aminopeptidase, EC 3.4.13.18
   H2O + L-alanylglycine <-> Glycine + L-Alanine  (cytosol)
   Genes: (peg.1322) or (peg.2756) or (peg.3534)

20. aminopeptidase, EC 3.4.13.18
   H2O + Gly-Gln <-> Glycine + L-Glutamine  (cytosol)
   Genes: (peg.1322) or (peg.2756) or (peg.3534)

21. aminopeptidase
   H2O + gly-asn-L <-> Glycine + L-Asparagine  (cytosol)
   Genes: (peg.1322) or (peg.2756) or (peg.3534)

22. aminopeptidase, EC 3.4.13.18
   H2O + ala-L-asp-L <-> L-Alanine + L-Aspartate  (cytosol)
   Genes: (peg.1322) or (peg.2756) or (peg.3534)

23. thiazole phosphate synthesis
   ATP + L-Tyrosine + L-Cysteine + 1-deoxy-D-xylulose5-phosphate -> H2O + CO2 + PPi + AMP + L-Alanine + 4-Methyl-5--2-phosphoethyl-thiazole + 4-Hydroxy-benzylalcohol  (cytosol)
   Genes: (peg.2689 and peg.801) or (peg.3362 and peg.801) or (peg.801 and peg.87)

24. cysteine synthase (Thiosulfate), EC 4.2.99.8
   H2S2O3 + O-Acetyl-L-serine + trdrd <-> Acetate + Sulfite + L-Cysteine + trdox  (cytosol)
   Genes: peg.2687

25. FACOAL170(ISO), EC 6.2.1.3
   ATP + CoA + H+ + fa11 -> PPi + AMP + fa11coa  (cytosol)
   Genes: (peg.1743) or (peg.383)

26. 15-methyl-hexa-decanoyl-ACP:[acyl-carrier-protein] transferase, EC 2.3.1.0
   CoA + 15-methyl-hexa-decanoyl-ACP <-> fa11coa + ACP  (cytosol)
   Genes: INITIALGAPFILLING

27. isoheptadecanoyl-glycerol-3-phosphate O-acyltransferase, EC 2.3.1.15
   Glycerol-3-phosphate + fa11coa -> CoA + 1-isoheptadecanoyl-sn-glycerol 3-phosphate  (cytosol)
   Genes: INITIALGAPFILLING

28. isoheptadecanoyl-1-acylglycerol-3-phosphate O-acyltransferase, EC 2.3.1.51
   fa11coa + 1-isoheptadecanoyl-sn-glycerol 3-phosphate -> CoA + 1,2-diisoheptadecanoyl-sn-glycerol 3-phosphate  (cytosol)
   Genes: INITIALGAPFILLING

29. isoheptadecanoyl-phosphatidate cytidylyltransferase, EC 2.7.7.41
   CTP + 1,2-diisoheptadecanoyl-sn-glycerol 3-phosphate <-> PPi + CDP-1,2-diisoheptadecanoylglycerol  (cytosol)
   Genes: INITIALGAPFILLING

30. isoheptadecanoyl-CDPdiacylglycerol:sn-glycerol-3-phosphate 3-phosphatidyltransferase, EC 2.7.8.5
   Glycerol-3-phosphate + CDP-1,2-diisoheptadecanoylglycerol <-> CMP + Diisoheptadecanoylphosphatidylglycerophosphate  (cytosol)
   Genes: (peg.1257) or (peg.1788)

31. isoheptadecanoyl-CDPdiacylglycerol-serine O-phosphatidyltransferase, EC 2.7.8.8
   L-Serine + CDP-1,2-diisoheptadecanoylglycerol -> CMP + H+ + Diisoheptadecanoylphosphatidylserine  (cytosol)
   Genes: peg.394

32. isoheptadecanoyl-phosphatidylserine decarboxylase, EC 4.1.1.65
   2 H+ + Diisoheptadecanoylphosphatidylserine <-> CO2 + Diisoheptadecanoylphosphatidylethanolamine  (cytosol)
   Genes: peg.395

33. 2-methylbutanoyl-CoA:[acyl-carrier-protein] transferase, EC 2.3.1.0
   2-Methylbutyryl-CoA + ACP <-> CoA + 2-methylbutyryl-ACP  (cytosol)
   Genes: INITIALGAPFILLING

34. 4-methyl-3-oxo-hexanoyl-ACP:malonyl-[acyl-carrier-protein] C-acyltransferase (decarboxylating), EC 2.3.1.0
   H+ + Malonyl-acyl-carrierprotein- + 2-methylbutyryl-ACP -> CO2 + ACP + 4-methyl-3-oxo-hexanoyl-ACP  (cytosol)
   Genes: INITIALGAPFILLING

35. 3-methylbutanoyl-CoA:[acyl-carrier-protein] transferase, EC 2.3.1.0
   Isovaleryl-CoA + ACP <-> CoA + isovaleryl-ACP  (cytosol)
   Genes: INITIALGAPFILLING

36. 3-methylbutanoyl-ACP:malonyl-[acyl-carrier-protein] C-acyltransferase (decarboxylating), EC 2.3.1.0
   H+ + Malonyl-acyl-carrierprotein- + isovaleryl-ACP -> CO2 + ACP + 5-methyl-3-oxo-hexanoyl-ACP  (cytosol)
   Genes: INITIALGAPFILLING

37. 14-methyl-hexa-decanoyl-ACP:[acyl-carrier-protein] transferase, EC 2.3.1.0
   CoA + 14-methyl-hexa-decanoyl-ACP <-> fa12coa + ACP  (cytosol)
   Genes: INITIALGAPFILLING

38. anteisoheptadecanoyl-glycerol-3-phosphate O-acyltransferase, EC 2.3.1.15
   Glycerol-3-phosphate + fa12coa -> CoA + 1-anteisoheptadecanoyl-sn-glycerol 3-phosphate  (cytosol)
   Genes: INITIALGAPFILLING

39. anteisoheptadecanoyl-1-acylglycerol-3-phosphate O-acyltransferase, EC 2.3.1.51
   fa12coa + 1-anteisoheptadecanoyl-sn-glycerol 3-phosphate -> CoA + 1,2-dianteisoheptadecanoyl-sn-glycerol 3-phosphate  (cytosol)
   Genes: INITIALGAPFILLING

40. anteisoheptadecanoyl-phosphatidate cytidylyltransferase, EC 2.7.7.41
   CTP + 1,2-dianteisoheptadecanoyl-sn-glycerol 3-phosphate <-> PPi + CDP-1,2-dianteisoheptadecanoylglycerol  (cytosol)
   Genes: INITIALGAPFILLING

41. anteisoheptadecanoyl-CDPdiacylglycerol-serine O-phosphatidyltransferase, EC 2.7.8.8
   L-Serine + CDP-1,2-dianteisoheptadecanoylglycerol -> CMP + H+ + Dianteisoheptadecanoylphosphatidylserine  (cytosol)
   Genes: peg.394

42. anteisoheptadecanoyl-phosphatidylserine decarboxylase, EC 4.1.1.65
   2 H+ + Dianteisoheptadecanoylphosphatidylserine <-> CO2 + Dianteisoheptadecanoylphosphatidylethanolamine  (cytosol)
   Genes: peg.395

43. anteisoheptadecanoyl-CDPdiacylglycerol:sn-glycerol-3-phosphate 3-phosphatidyltransferase, EC 2.7.8.5
   Glycerol-3-phosphate + CDP-1,2-dianteisoheptadecanoylglycerol <-> CMP + Dianteisoheptadecanoylphosphatidylglycerophosphate  (cytosol)
   Genes: (peg.1257) or (peg.1788)

44. tetradecanoyl-ACP:[acyl-carrier-protein] transferase, EC 2.3.1.1
   CoA + Myristoyl-ACP <-> Myristoyl-CoA + ACP  (cytosol)
   Genes: GAPFILLING

45. fatty-acyl-ACP synthase (n-C14:0ACP), mitochondrial
   2 NADPH + 3 H+ + Dodecanoyl-ACP + Malonyl-acyl-carrierprotein- <-> H2O + 2 NADP + CO2 + Myristoyl-ACP + ACP  (cytosol)
   Genes: GAPFILLING

46. 5-methyl-3-oxo-hexanoyl-ACP:NADP+ oxidoreductase, EC 1.1.1.0
   NADPH + H+ + 5-methyl-3-oxo-hexanoyl-ACP <-> NADP + 5-methyl-3-hydroxy-hexanoyl-ACP  (cytosol)
   Genes: peg.3005

47. 5-methyl-3-hydroxy-hexanoyl-ACP hydro-lyase, EC 4.2.1.0
   5-methyl-3-hydroxy-hexanoyl-ACP <-> H2O + 5-methyl-trans-hex-2-enoyl-ACP  (cytosol)
   Genes: INITIALGAPFILLING

48. 5-methyl-trans-hex-2-enoyl-ACP:NADP+ oxidoreductase (A-specific), EC 1.3.1.0
   NADPH + H+ + 5-methyl-trans-hex-2-enoyl-ACP -> NADP + 5-methyl-hexanoyl-ACP  (cytosol)
   Genes: GAPFILLING

49. 5-methyl-hexanoyl-ACP:malonyl-[acyl-carrier-protein] C-acyltransferase (decarboxylating), EC 2.3.1.0
   H+ + Malonyl-acyl-carrierprotein- + 5-methyl-hexanoyl-ACP -> CO2 + ACP + 7-methyl-3-oxo-octanoyl-ACP  (cytosol)
   Genes: INITIALGAPFILLING

50. 7-methyl-3-oxo-octanoyl-ACP:NADP+ oxidoreductase, EC 1.1.1.0
   NADPH + H+ + 7-methyl-3-oxo-octanoyl-ACP <-> NADP + 7-methyl-3-hydroxy-octanoyl-ACP  (cytosol)
   Genes: peg.3005

51. 7-methyl-3-hydroxy-octanoyl-ACP hydro-lyase, EC 4.2.1.0
   7-methyl-3-hydroxy-octanoyl-ACP <-> H2O + 7-methyl-trans-oct-2-enoyl-ACP  (cytosol)
   Genes: INITIALGAPFILLING

52. 7-methyl-trans-oct-2-enoyl-ACP:NADP+ oxidoreductase (A-specific), EC 1.3.1.0
   NADPH + H+ + 7-methyl-trans-oct-2-enoyl-ACP -> NADP + 7-methyl-octanoyl-ACP  (cytosol)
   Genes: GAPFILLING

53. 7-methyl-octanoyl-ACP:malonyl-[acyl-carrier-protein] C-acyltransferase (decarboxylating), EC 2.3.1.0
   H+ + Malonyl-acyl-carrierprotein- + 7-methyl-octanoyl-ACP -> CO2 + ACP + 9-methyl-3-oxo-decanoyl-ACP  (cytosol)
   Genes: INITIALGAPFILLING

54. 9-methyl-3-oxo-decanoyl-ACP:NADP+ oxidoreductase, EC 1.1.1.0
   NADPH + H+ + 9-methyl-3-oxo-decanoyl-ACP <-> NADP + 9-methyl-3-hydroxy-decanoyl-ACP  (cytosol)
   Genes: peg.3005

55. 9-methyl-3-hydroxy-decanoyl-ACP hydro-lyase, EC 4.2.1.0
   9-methyl-3-hydroxy-decanoyl-ACP <-> H2O + 9-methyl-trans-dec-2-enoyl-ACP  (cytosol)
   Genes: INITIALGAPFILLING

56. 9-methyl-trans-dec-2-enoyl-ACP:NADP+ oxidoreductase (A-specific), EC 1.3.1.0
   NADPH + H+ + 9-methyl-trans-dec-2-enoyl-ACP -> NADP + 9-methyl-decanoyl-ACP  (cytosol)
   Genes: GAPFILLING

57. 9-methyl-decanoyl-ACP:malonyl-[acyl-carrier-protein] C-acyltransferase (decarboxylating), EC 2.3.1.0
   H+ + Malonyl-acyl-carrierprotein- + 9-methyl-decanoyl-ACP -> CO2 + ACP + 11-methyl-3-oxo-dodecanoyl-ACP  (cytosol)
   Genes: INITIALGAPFILLING

58. 11-methyl-3-oxo-dodecanoyl-ACP:NADP+ oxidoreductase, EC 1.1.1.0
   NADPH + H+ + 11-methyl-3-oxo-dodecanoyl-ACP <-> NADP + 11-methyl-3-hydroxy-dodecanoyl-ACP  (cytosol)
   Genes: peg.3005

59. 11-methyl-3-hydroxy-dodecanoyl-ACP hydro-lyase, EC 4.2.1.0
   11-methyl-3-hydroxy-dodecanoyl-ACP <-> H2O + 11-methyl-trans-dodec-2-enoyl-ACP  (cytosol)
   Genes: INITIALGAPFILLING

60. 11-methyl-trans-dodec-2-enoyl-ACP:NADP+ oxidoreductase (A-specific), EC 1.3.1.0
   NADPH + H+ + 11-methyl-trans-dodec-2-enoyl-ACP -> NADP + 11-methyl-dodecanoyl-ACP  (cytosol)
   Genes: GAPFILLING

61. 11-methyl-dodecanoyl-ACP:malonyl-[acyl-carrier-protein] C-acyltransferase (decarboxylating), EC 2.3.1.0
   H+ + Malonyl-acyl-carrierprotein- + 11-methyl-dodecanoyl-ACP -> CO2 + ACP + 13-methyl-3-oxo-tetra-decanoyl-ACP  (cytosol)
   Genes: INITIALGAPFILLING

62. 13-methyl-3-oxo-tetra-decanoyl-ACP:NADP+ oxidoreductase, EC 1.1.1.0
   NADPH + H+ + 13-methyl-3-oxo-tetra-decanoyl-ACP <-> NADP + 13-methyl-3-hydroxy-tetra-decanoyl-ACP  (cytosol)
   Genes: peg.3005

63. 13-methyl-3-hydroxy-tetra-decanoyl-ACP hydro-lyase, EC 4.2.1.0
   13-methyl-3-hydroxy-tetra-decanoyl-ACP <-> H2O + 13-methyl-trans-tetra-dec-2-enoyl-ACP  (cytosol)
   Genes: INITIALGAPFILLING

64. 13-methyl-trans-tetra-dec-2-enoyl-ACP:NADP+ oxidoreductase (A-specific), EC 1.3.1.0
   NADPH + H+ + 13-methyl-trans-tetra-dec-2-enoyl-ACP -> NADP + 13-methyl-tetra-decanoyl-ACP  (cytosol)
   Genes: GAPFILLING

65. 13-methyl-tetra-decanoyl-ACP:malonyl-[acyl-carrier-protein] C-acyltransferase (decarboxylating), EC 2.3.1.0
   H+ + Malonyl-acyl-carrierprotein- + 13-methyl-tetra-decanoyl-ACP -> CO2 + ACP + 15-methyl-3-oxo-hexa-decanoyl-ACP  (cytosol)
   Genes: INITIALGAPFILLING

66. 15-methyl-3-oxo-hexa-decanoyl-ACP:NADP+ oxidoreductase, EC 1.1.1.0
   NADPH + H+ + 15-methyl-3-oxo-hexa-decanoyl-ACP <-> NADP + 15-methyl-3-hydroxy-hexa-decanoyl-ACP  (cytosol)
   Genes: peg.3005

67. 15-methyl-3-hydroxy-hexa-decanoyl-ACP hydro-lyase, EC 4.2.1.0
   15-methyl-3-hydroxy-hexa-decanoyl-ACP <-> H2O + 15-methyl-trans-hexa-dec-2-enoyl-ACP  (cytosol)
   Genes: INITIALGAPFILLING

68. 15-methyl-trans-hexa-dec-2-enoyl-ACP:NAD+ oxidoreductase (A-specific), EC 1.3.1.0
   NADH + H+ + 15-methyl-trans-hexa-dec-2-enoyl-ACP -> NAD + 15-methyl-hexa-decanoyl-ACP  (cytosol)
   Genes: GAPFILLING

69. 4-methyl-3-oxo-hexanoyl-ACP:NADP+ oxidoreductase, EC 1.1.1.0
   NADPH + H+ + 4-methyl-3-oxo-hexanoyl-ACP <-> NADP + 4-methyl-3-hydroxy-hexanoyl-ACP  (cytosol)
   Genes: peg.3005

70. 4-methyl-3-hydroxy-hexanoyl-ACP hydro-lyase, EC 4.2.1.0
   4-methyl-3-hydroxy-hexanoyl-ACP <-> H2O + 4-methyl-trans-hex-2-enoyl-ACP  (cytosol)
   Genes: INITIALGAPFILLING

71. 4-methyl-trans-hex-2-enoyl-ACP:NADP+ oxidoreductase (A-specific), EC 1.3.1.0
   NADPH + H+ + 4-methyl-trans-hex-2-enoyl-ACP -> NADP + 4-methyl-hexanoyl-ACP  (cytosol)
   Genes: GAPFILLING

72. 4-methyl-hexanoyl-ACP:malonyl-[acyl-carrier-protein] C-acyltransferase (decarboxylating), EC 2.3.1.0
   H+ + Malonyl-acyl-carrierprotein- + 4-methyl-hexanoyl-ACP -> CO2 + ACP + 6-methyl-3-oxo-octanoyl-ACP  (cytosol)
   Genes: INITIALGAPFILLING

73. 6-methyl-3-oxo-octanoyl-ACP:NADP+ oxidoreductase, EC 1.1.1.0
   NADPH + H+ + 6-methyl-3-oxo-octanoyl-ACP <-> NADP + 6-methyl-3-hydroxy-octanoyl-ACP  (cytosol)
   Genes: peg.3005

74. 6-methyl-3-hydroxy-octanoyl-ACP hydro-lyase, EC 4.2.1.0
   6-methyl-3-hydroxy-octanoyl-ACP <-> H2O + 6-methyl-trans-oct-2-enoyl-ACP  (cytosol)
   Genes: INITIALGAPFILLING

75. 6-methyl-trans-oct-2-enoyl-ACP:NADP+ oxidoreductase (A-specific), EC 1.3.1.0
   NADPH + H+ + 6-methyl-trans-oct-2-enoyl-ACP -> NADP + 6-methyl-octanoyl-ACP  (cytosol)
   Genes: GAPFILLING

76. 6-methyl-octanoyl-ACP:malonyl-[acyl-carrier-protein] C-acyltransferase (decarboxylating), EC 2.3.1.0
   H+ + Malonyl-acyl-carrierprotein- + 6-methyl-octanoyl-ACP -> CO2 + ACP + 8-methyl-3-oxo-decanoyl-ACP  (cytosol)
   Genes: INITIALGAPFILLING

77. 8-methyl-3-oxo-decanoyl-ACP:NADP+ oxidoreductase, EC 1.1.1.0
   NADPH + H+ + 8-methyl-3-oxo-decanoyl-ACP <-> NADP + 8-methyl-3-hydroxy-decanoyl-ACP  (cytosol)
   Genes: peg.3005

78. 8-methyl-3-hydroxy-decanoyl-ACP hydro-lyase, EC 4.2.1.0
   8-methyl-3-hydroxy-decanoyl-ACP <-> H2O + 8-methyl-trans-dec-2-enoyl-ACP  (cytosol)
   Genes: INITIALGAPFILLING

79. 8-methyl-trans-dec-2-enoyl-ACP:NADP+ oxidoreductase (A-specific), EC 1.3.1.0
   NADPH + H+ + 8-methyl-trans-dec-2-enoyl-ACP -> NADP + 8-methyl-decanoyl-ACP  (cytosol)
   Genes: GAPFILLING

80. 8-methyl-decanoyl-ACP:malonyl-[acyl-carrier-protein] C-acyltransferase (decarboxylating), EC 2.3.1.0
   H+ + Malonyl-acyl-carrierprotein- + 8-methyl-decanoyl-ACP -> CO2 + ACP + 10-methyl-3-oxo-dodecanoyl-ACP  (cytosol)
   Genes: INITIALGAPFILLING

81. 10-methyl-3-oxo-dodecanoyl-ACP:NADP+ oxidoreductase, EC 1.1.1.0
   NADPH + H+ + 10-methyl-3-oxo-dodecanoyl-ACP <-> NADP + 10-methyl-3-hydroxy-dodecanoyl-ACP  (cytosol)
   Genes: peg.3005

82. 10-methyl-3-hydroxy-dodecanoyl-ACP hydro-lyase, EC 4.2.1.0
   10-methyl-3-hydroxy-dodecanoyl-ACP <-> H2O + 10-methyl-trans-dodec-2-enoyl-ACP  (cytosol)
   Genes: INITIALGAPFILLING

83. 10-methyl-trans-dodec-2-enoyl-ACP:NADP+ oxidoreductase (A-specific), EC 1.3.1.0
   NADPH + H+ + 10-methyl-trans-dodec-2-enoyl-ACP -> NADP + 10-methyl-dodecanoyl-ACP  (cytosol)
   Genes: GAPFILLING

84. 10-methyl-dodecanoyl-ACP:malonyl-[acyl-carrier-protein] C-acyltransferase (decarboxylating), EC 2.3.1.0
   H+ + Malonyl-acyl-carrierprotein- + 10-methyl-dodecanoyl-ACP -> CO2 + ACP + 12-methyl-3-oxo-tetra-decanoyl-ACP  (cytosol)
   Genes: INITIALGAPFILLING

85. 12-methyl-3-oxo-tetra-decanoyl-ACP:NADP+ oxidoreductase, EC 1.1.1.0
   NADPH + H+ + 12-methyl-3-oxo-tetra-decanoyl-ACP <-> NADP + 12-methyl-3-hydroxy-tetra-decanoyl-ACP  (cytosol)
   Genes: peg.3005

86. 12-methyl-3-hydroxy-tetra-decanoyl-ACP hydro-lyase, EC 4.2.1.0
   12-methyl-3-hydroxy-tetra-decanoyl-ACP <-> H2O + 12-methyl-trans-tetra-dec-2-enoyl-ACP  (cytosol)
   Genes: INITIALGAPFILLING

87. 12-methyl-trans-tetra-dec-2-enoyl-ACP:NADP+ oxidoreductase (A-specific), EC 1.3.1.0
   NADPH + H+ + 12-methyl-trans-tetra-dec-2-enoyl-ACP -> NADP + 12-methyl-tetra-decanoyl-ACP  (cytosol)
   Genes: GAPFILLING

88. 12-methyl-tetra-decanoyl-ACP:malonyl-[acyl-carrier-protein] C-acyltransferase (decarboxylating), EC 2.3.1.0
   H+ + Malonyl-acyl-carrierprotein- + 12-methyl-tetra-decanoyl-ACP -> CO2 + ACP + 14-methyl-3-oxo-hexa-decanoyl-ACP  (cytosol)
   Genes: INITIALGAPFILLING

89. 14-methyl-3-oxo-hexa-decanoyl-ACP:NADP+ oxidoreductase, EC 1.1.1.0
   NADPH + H+ + 14-methyl-3-oxo-hexa-decanoyl-ACP <-> NADP + 14-methyl-3-hydroxy-hexa-decanoyl-ACP  (cytosol)
   Genes: peg.3005

90. 14-methyl-3-hydroxy-hexa-decanoyl-ACP hydro-lyase, EC 4.2.1.0
   14-methyl-3-hydroxy-hexa-decanoyl-ACP <-> H2O + 14-methyl-trans-hexa-dec-2-enoyl-ACP  (cytosol)
   Genes: INITIALGAPFILLING

91. 14-methyl-trans-hexa-dec-2-enoyl-ACP:NAD+ oxidoreductase (A-specific), EC 1.3.1.0
   NADH + H+ + 14-methyl-trans-hexa-dec-2-enoyl-ACP -> NAD + 14-methyl-hexa-decanoyl-ACP  (cytosol)
   Genes: GAPFILLING

92. Phosphatidylserine syntase (n-C14:0), EC 2.7.8.8
   L-Serine + CDP-1,2-ditetradecanoylglycerol -> CMP + H+ + phosphatidylserine ditetradecanoyl  (cytosol)
   Genes: peg.394

93. Phosphatidylserine decarboxylase (n-C14:0), EC 4.1.1.65
   2 H+ + phosphatidylserine ditetradecanoyl <-> CO2 + phosphatidylethanolamine ditetradecanoyl  (cytosol)
   Genes: peg.395

94. iron (III) dicitrate transport via ABC system
   H2O [cytosol] + ATP [cytosol] + 2 Citrate [extracellular] + fe3 [extracellular] -> ADP [cytosol] + Phosphate [cytosol] + H+ [cytosol] + 2 Citrate [cytosol] + fe3 [cytosol]
   Genes: (peg.1512 and peg.1513) or (peg.2663) or (peg.643 and peg.644)

95. citrate hydro-lyase, EC 4.2.1.3
   Citrate <-> Isocitrate  (cytosol)
   Genes: peg.72

96. aldehyde dehydrogenase (glyoxylate, NAD)
   H2O + NAD + Glyoxalate <-> NADH + 2 H+ + Oxalate  (cytosol)
   Genes: peg.2653

97. Undecaprenyl-diphospho-N-acetylmuramoyl-(N-acetylglucosamine)-, EC 6.3.1.2
   ATP + NH3 + Undecaprenyl-diphospho-N-acetylmuramoyl-(N-acetylglucosamine)-L-alanyl-D-glutamyl-L-lysyl-D-alanyl-D-alanine -> ADP + Phosphate + H+ + Undecaprenyl-diphospho-N-acetylmuramoyl-(N-acetylglucosamine)-L-alanyl-D-glutaminyl-L-lysyl-D-alanyl-D-alanine  (cytosol)
   Genes: (peg.1757) or (peg.906)

98. 10-methyl-3-oxo-undecanoyl-ACP:NADP+ oxidoreductase, EC 1.1.1.0
   NADPH + H+ + 10-methyl-3-oxo-undecanoyl-ACP <-> NADP + 10-methyl-3-hydroxy-undecanoyl-ACP  (cytosol)
   Genes: peg.3005

99. NADH dehydrogenase (demethylmenaquinone-8 & 0 protons), EC 1.6.5.2, 1.6.5.3
   NADH + H+ + 2-Demethylmenaquinone 8 -> NAD + 2-Demethylmenaquinol 8  (cytosol)
   Genes: peg.2402

100. NCAIR synthetase and NCAIR mutase
   ATP + H2CO3 + AIR -> ADP + Phosphate + H+ + 5'-Phosphoribosyl-4-carboxy-5-aminoimidazole  (cytosol)
   Genes: peg.3093

101. cpd00155 phosphorylase
   Phosphate + H+ + Glycogen <-> Glucose-1-phosphate + glycogen(n-1)  (cytosol)
   Genes: (peg.2544) or (peg.2957)

102. 12-methyl-3-oxo-tridecanoyl-ACP:NADP+ oxidoreductase, EC 1.1.1.0
   NADPH + H+ + 12-methyl-3-oxo-tridecanoyl-ACP <-> NADP + 12-methyl-3-hydroxy-tridecanoyl-ACP  (cytosol)
   Genes: peg.3005

103. anteisopentadecanoyl-CDPdiacylglycerol-serine O-phosphatidyltransferase, EC 2.7.8.8
   L-Serine + CDP-1,2-dianteisopentadecanoylglycerol -> CMP + H+ + Dianteisopentadecanoylphosphatidylserine  (cytosol)
   Genes: peg.394

104. anteisopentadecanoyl-phosphatidylserine decarboxylase, EC 4.1.1.65
   2 H+ + Dianteisopentadecanoylphosphatidylserine <-> CO2 + Dianteisopentadecanoylphosphatidylethanolamine  (cytosol)
   Genes: peg.395

105. aminopeptidase
   H2O + gly-pro-L -> Glycine + H+ + L-Proline  (cytosol)
   Genes: (peg.1322) or (peg.2756) or (peg.3534)

106. 14-methyl-3-oxo-pentadecanoyl-ACP:NADP+ oxidoreductase, EC 1.1.1.0
   NADPH + H+ + 14-methyl-3-oxo-pentadecanoyl-ACP <-> NADP + 14-methyl-3-hydroxy-pentadecanoyl-ACP  (cytosol)
   Genes: peg.3005

107. Phosphatidylserine syntase (n-C14:1), EC 2.7.8.8
   L-Serine + CDP-1,2-ditetradec-7-enoylglycerol -> CMP + H+ + phosphatidylserine ditetradec-7-enoyl  (cytosol)
   Genes: peg.394

108. Phosphatidylserine decarboxylase (n-C14:1), EC 4.1.1.65
   2 H+ + phosphatidylserine ditetradec-7-enoyl <-> CO2 + phosphatidylethanolamine ditetradec-7-enoyl  (cytosol)
   Genes: peg.395

109. isotetradecanoyl-CDPdiacylglycerol-serine O-phosphatidyltransferase, EC 2.7.8.8
   L-Serine + CDP-1,2-diisotetradecanoylglycerol -> CMP + H+ + Diisotetradecanoylphosphatidylserine  (cytosol)
   Genes: peg.394

110. isotetradecanoyl-phosphatidylserine decarboxylase, EC 4.1.1.65
   2 H+ + Diisotetradecanoylphosphatidylserine <-> CO2 + Diisotetradecanoylphosphatidylethanolamine  (cytosol)
   Genes: peg.395

111. 2-Acetolactate methylmutase, EC 5.4.99.3
   ALCTT <-> 2-Oxo-3-hydroxyisovalerate  (cytosol)
   Genes: peg.304

112. fatty-acid--CoA ligase (octadecenoate), EC 6.2.1.3
   ATP + CoA + H+ + octadecenoate -> PPi + AMP + Octadecenoyl-CoA  (cytosol)
   Genes: (peg.1743) or (peg.383)

113. FACOAL140(ISO), EC 6.2.1.3
   ATP + CoA + H+ + fa1 -> PPi + AMP + fa1coa  (cytosol)
   Genes: (peg.1743) or (peg.383)

114. 6-methyl-3-oxo-heptanoyl-ACP:NADP+ oxidoreductase, EC 1.1.1.0
   NADPH + H+ + 6-methyl-3-oxo-heptanoyl-ACP <-> NADP + 6-methyl-3-hydroxy-heptanoyl-ACP  (cytosol)
   Genes: peg.3005

115. 3-Hydroxyoctodecanoyl-ACP:NADP+ oxidoreductase, EC 1.1.1.0
   NADPH + H+ + 3-Oxooctodecanoyl-ACP <-> NADP + 3-Hydroxyoctodecanoyl-ACP  (cytosol)
   Genes: peg.3005

116. Phosphatidylserine syntase (n-C16:0), EC 2.7.8.8
   L-Serine + CDP-1,2-dihexadecanoylglycerol -> CMP + H+ + phosphatidylserine dihexadecanoyl  (cytosol)
   Genes: peg.394

117. Phosphatidylserine decarboxylase (n-C16:0), EC 4.1.1.65
   2 H+ + phosphatidylserine dihexadecanoyl <-> CO2 + phosphatidylethanolamine dihexadecanoyl  (cytosol)
   Genes: peg.395

118. Phosphatidylserine syntase (n-C18:1), EC 2.7.8.8
   L-Serine + CDP-1,2-dioctadec-11-enoylglycerol -> CMP + H+ + phosphatidylserine dioctadec-11-enoyl  (cytosol)
   Genes: peg.394

119. Phosphatidylserine decarboxylase (n-C18:1), EC 4.1.1.65
   2 H+ + phosphatidylserine dioctadec-11-enoyl <-> CO2 + phosphatidylethanolamine dioctadec-11-enoyl  (cytosol)
   Genes: peg.395

120. NAD kinase (dTTP), EC 2.7.1.23
   NAD + TTP <-> NADP + dTDP  (cytosol)
   Genes: peg.1768

121. rhamnosyltransferase I (LPS core biosynthesis)
   dTDP-rhamnose + kdo-phospho-heptosyl-phospho-heptosyl-heptosyl-kdo2-lipidA <-> dTDP + inner core oligosaccharide lipid A  (cytosol)
   Genes: INITIALGAPFILLING

122. glucosyltransferase I (LPS core synthesis), EC 2.4.1.-
   UDP-glucose + inner core oligosaccharide lipid A <-> UDP + glucosyl-inner core oligosaccharide lipid A  (cytosol)
   Genes: INITIALGAPFILLING

123. galactosyltransferase I (LPS core synthesis), EC 2.4.1.-
   UDP-glucose + glucosyl-inner core oligosaccharide lipid A <-> UDP + galactosyl-glucosyl-inner core oligosaccharide lipid A  (cytosol)
   Genes: INITIALGAPFILLING

124. glucosyltransferase II (LPS core synthesis), EC 2.4.1.-
   UDP-glucose + galactosyl-glucosyl-inner core oligosaccharide lipid A <-> UDP + glucosyl-galactosyl-glucosyl-inner core oligosaccharide lipid A  (cytosol)
   Genes: INITIALGAPFILLING

125. glucosyltransferase III (LPS core synthesis), EC 2.4.1.-
   UDP-glucose + glucosyl-galactosyl-glucosyl-inner core oligosaccharide lipid A <-> UDP + glucosyl-glucosyl-galactosyl-glucosyl-inner core oligosaccharide lipid A  (cytosol)
   Genes: INITIALGAPFILLING

126. heptosyltransferase IV (LPS core synthesis), EC 2.4.1.56
   ADP-L-glycero-D-manno-heptose + glucosyl-glucosyl-galactosyl-glucosyl-inner core oligosaccharide lipid A <-> ADP + core oligosaccharide lipid A  (cytosol)
   Genes: INITIALGAPFILLING

127. 4-methyl-3-oxo-pentanoyl-ACP:NADP+ oxidoreductase, EC 1.1.1.0
   NADPH + H+ + 4-methyl-3-oxo-pentanoyl-ACP <-> NADP + 4-methyl-3-hydroxy-pentanoyl-ACP  (cytosol)
   Genes: peg.3005

128. Phosphatidylserine syntase (n-C16:1), EC 2.7.8.8
   L-Serine + CDP-1,2-dihexadec-9-enoylglycerol -> CMP + H+ + phosphatidylserine dihexadec-9-enoyl  (cytosol)
   Genes: peg.394

129. Phosphatidylserine decarboxylase (n-C16:1), EC 4.1.1.65
   2 H+ + phosphatidylserine dihexadec-9-enoyl <-> CO2 + phosphatidylethanolamine dihexadec-9enoyl  (cytosol)
   Genes: peg.395

130. 8-methyl-3-oxo-nonanoyl-ACP:NADP+ oxidoreductase, EC 1.1.1.0
   NADPH + H+ + 8-methyl-3-oxo-nonanoyl-ACP <-> NADP + 8-methyl-3-hydroxy-nonanoyl-ACP  (cytosol)
   Genes: peg.3005

131. FACOAL160(ISO), EC 6.2.1.3
   ATP + CoA + H+ + fa6 -> PPi + AMP + fa6coa  (cytosol)
   Genes: (peg.1743) or (peg.383)

132. isohexadecanoyl-CDPdiacylglycerol-serine O-phosphatidyltransferase, EC 2.7.8.8
   L-Serine + CDP-1,2-diisohexadecanoylglycerol -> CMP + H+ + Diisohexadecanoylphosphatidylserine  (cytosol)
   Genes: peg.394

133. isohexadecanoyl-phosphatidylserine decarboxylase, EC 4.1.1.65
   2 H+ + Diisohexadecanoylphosphatidylserine <-> CO2 + Diisohexadecanoylphosphatidylethanolamine  (cytosol)
   Genes: peg.395

134. 2-oxoglutarate synthase (rev), EC 1.2.7.3
   CO2 + H+ + Succinyl-CoA + Reducedferredoxin <-> CoA + 2-Oxoglutarate + Oxidizedferredoxin  (cytosol)
   Genes: peg.1880 and peg.1881

135. isochorismate:2-oxoglutarate:cyclodienyltransferase(decarboxylating,, EC 2.5.1.64
   2-Oxoglutarate + H+ + Isochorismate -> CO2 + Pyruvate + SHCHC  (cytosol)
   Genes: AUTOCOMPLETION

136. 2-Acetolactate pyruvate-lyase (carboxylating), EC 2.2.1.6
   TPP + ALCTT <-> Pyruvate + 2-Hydroxyethyl-ThPP  (cytosol)
   Genes: peg.302 and peg.303

137. rxn05938, EC 1.2.7.1
   CO2 + Acetyl-CoA + H+ + Reducedferredoxin <-> CoA + Pyruvate + Oxidizedferredoxin  (cytosol)
   Genes: peg.1010 and peg.1011 and peg.1012 and peg.1013

138. (S)-2-Aceto-2-hydroxybutanoate pyruvate-lyase (carboxylating), EC 2.2.1.6
   2-Oxobutyrate + 2-Hydroxyethyl-ThPP <-> TPP + 2-Aceto-2-hydroxybutanoate  (cytosol)
   Genes: peg.302 and peg.303

139. FACOAL150(anteiso), EC 6.2.1.3
   ATP + CoA + H+ + fa4 -> PPi + AMP + fa4coa  (cytosol)
   Genes: (peg.1743) or (peg.383)

140. ATP:D-fructose 6-phosphotransferase, EC 2.7.1.1
   ATP + D-Fructose <-> ADP + D-fructose-6-phosphate  (cytosol)
   Genes: peg.1968

141. D-Glucose-6-phosphate ketol-isomerase, EC 5.3.1.9
   D-glucose-6-phosphate <-> D-fructose-6-phosphate  (cytosol)
   Genes: peg.2414

142. fatty-acid--CoA ligase (hexadecenoate), peroxisomal, EC 6.2.1.3
   ATP + CoA + H+ + hexadecenoate -> PPi + AMP + Hexadecenoyl-CoA  (cytosol)
   Genes: (peg.1743) or (peg.383)

143. FACOAL150(ISO), EC 6.2.1.3
   ATP + CoA + H+ + fa3 -> PPi + AMP + fa3coa  (cytosol)
   Genes: (peg.1743) or (peg.383)

144. 4-amino-5-hydroxymethyl-2-methylpyrimidine synthetase
   H2O + AIR <-> 0.5 O2 + Phosphate + 2 H+ + Glycolaldehyde + Toxopyrimidine  (cytosol)
   Genes: (peg.1607) or (peg.780)

145. Dihydrolipoamide:NAD+ oxidoreductase, EC 1.8.1.4
   NAD + Dihydrolipoamide <-> NADH + H+ + Lipoamide  (cytosol)
   Genes: peg.3565

146. isopentadecanoyl-CDPdiacylglycerol-serine O-phosphatidyltransferase, EC 2.7.8.8
   L-Serine + CDP-1,2-diisopentadecanoylglycerol -> CMP + H+ + Diisopentadecanoylphosphatidylserine  (cytosol)
   Genes: peg.394

147. isopentadecanoyl-phosphatidylserine decarboxylase, EC 4.1.1.65
   2 H+ + Diisopentadecanoylphosphatidylserine <-> CO2 + Diisopentadecanoylphosphatidylethanolamine  (cytosol)
   Genes: peg.395

148. hydrogen peroxide reductase (thioredoxin), EC 1.11.1.-
   H2O2 + trdrd -> 2 H2O + trdox  (cytosol)
   Genes: (peg.2081) or (peg.2235) or (peg.2300) or (peg.2646) or (peg.2788) or (peg.3170) or (peg.848)

149. adenylate kinase (Inorganic triphosphate), EC 2.7.4.3
   AMP + H+ + Triphosphate <-> ADP + PPi  (cytosol)
   Genes: peg.32

150. 2-Acetolactate carboxy-lyase, EC 4.1.1.5
   H+ + ALCTT -> CO2 + ACTN  (cytosol)
   Genes: peg.2313 and peg.2314

151. Formylmethanofuran:(NAD) oxidoreductase, EC 1.2.99.5
   H2O + NAD + Formylmethanofuran -> NADH + CO2 + Methanofuran  (cytosol)
   Genes: (peg.1294 and peg.1295 and peg.1296 and peg.1297 and peg.2320 and peg.2321) or (peg.2424 and peg.2425 and peg.2426)

152. 1L-myo-Inositol-1-phosphate lyase (isomerizing), EC 5.5.1.4
   Inositol 1-phosphate <-> D-glucose-6-phosphate  (cytosol)
   Genes: peg.1051

153. FACOAL170(anteiso), EC 6.2.1.3
   ATP + CoA + H+ + fa12 -> PPi + AMP + fa12coa  (cytosol)
   Genes: (peg.1743) or (peg.383)

154. Phosphatidylserine syntase (n-C12:0), EC 2.7.8.8
   L-Serine + CDP-1,2-didodecanoylglycerol -> CMP + H+ + phosphatidylserine didodecanoyl  (cytosol)
   Genes: peg.394

155. Phosphatidylserine decarboxylase (n-C12:0), EC 4.1.1.65
   2 H+ + phosphatidylserine didodecanoyl <-> CO2 + phosphatidylethanolamine didodecanoyl  (cytosol)
   Genes: peg.395

156. rxn04132
   H2O + 5-Hydroxyisourate -> CO2 + (R)-Allantoin  (cytosol)
   Genes: none (spontaneous)

157. rxn04133
   H2O + 5-Hydroxyisourate -> CO2 + Allantoin  (cytosol)
   Genes: none (spontaneous)

158. LPS heptose kinase I (LPS core synthesis), EC 2.7.-.-
   ATP + heptosyl-heptosyl-kdo2-lipidA <-> ADP + phospho-heptosyl-heptosyl-kdo2-lipidA  (cytosol)
   Genes: INITIALGAPFILLING

159. heptosyltransferase III (LPS core synthesis), EC 2.4.1.-
   ADP-L-glycero-D-manno-heptose + phospho-heptosyl-heptosyl-kdo2-lipidA <-> ADP + heptosyl-phospho-heptosyl-heptosyl-kdo2-lipidA  (cytosol)
   Genes: INITIALGAPFILLING

160. LPS heptose kinase II (LPS core synthesis)
   ATP + heptosyl-phospho-heptosyl-heptosyl-kdo2-lipidA <-> ADP + phospho-heptosyl-phospho-heptosyl-heptosyl-kdo2-lipidA  (cytosol)
   Genes: INITIALGAPFILLING

161. 3-deoxy-D-manno-octulosonic acid transferase III (LPS core biosynthesis)
   CMP-KDO + phospho-heptosyl-phospho-heptosyl-heptosyl-kdo2-lipidA <-> CMP + kdo-phospho-heptosyl-phospho-heptosyl-heptosyl-kdo2-lipidA  (cytosol)
   Genes: INITIALGAPFILLING

162. Adenosine 3',5'-bisphosphate 3'(2')-phosphohydrolase, EC 3.1.3.7
   H2O + Adenosine 3-5-bisphosphate -> Phosphate + AMP + H+  (cytosol)
   Genes: GAPFILLING

163. CDP-diacylglycerol synthetase (n-C18:0), EC 2.7.7.41
   CTP + 1,2-dioctadecanoyl-sn-glycerol 3-phosphate <-> PPi + CDP-1,2-dioctadecanoylglycerol  (cytosol)
   Genes: GAPFILLING

164. Phosphatidylglycerol synthase (n-C18:0), EC 2.7.8.5
   Glycerol-3-phosphate + CDP-1,2-dioctadecanoylglycerol <-> CMP + Phosphatidylglycerophosphate dioctadecanoyl  (cytosol)
   Genes: (peg.1257) or (peg.1788)

165. Phosphatidylserine syntase (n-C18:0), EC 2.7.8.8
   L-Serine + CDP-1,2-dioctadecanoylglycerol -> CMP + H+ + phosphatidylserine dioctadecanoyl  (cytosol)
   Genes: peg.394

166. Phosphatidylserine decarboxylase (n-C18:0), EC 4.1.1.65
   2 H+ + phosphatidylserine dioctadecanoyl <-> CO2 + phosphatidylethanolamine dioctadecanoyl  (cytosol)
   Genes: peg.395

167. Phospholipase A1 (phosphatidate, n-C18:0) (periplasm), EC 3.1.1.32
   H2O + 1,2-dioctadecanoyl-sn-glycerol 3-phosphate <-> H+ + ocdca + 2-octadecanoyl-sn-glycerol 3-phosphate  (cytosol)
   Genes: GAPFILLING

168. Lysophospholipase L2 (2-acylglycerophosphotidate, n-C18:0), EC 3.1.1.5
   H2O + 2-octadecanoyl-sn-glycerol 3-phosphate <-> H+ + Glycerol-3-phosphate + ocdca  (cytosol)
   Genes: GAPFILLING

169. Phosphatidylglycerol synthase (n-C16:1), EC 2.7.8.5
   Glycerol-3-phosphate + CDP-1,2-dihexadec-9-enoylglycerol <-> CMP + Phosphatidylglycerophosphate dihexadec-9-enoyl  (cytosol)
   Genes: (peg.1257) or (peg.1788)

170. anteisopentadecanoyl-CDPdiacylglycerol:sn-glycerol-3-phosphate 3-phosphatidyltransferase, EC 2.7.8.5
   Glycerol-3-phosphate + CDP-1,2-dianteisopentadecanoylglycerol <-> CMP + Dianteisopentadecanoylphosphatidylglycerophosphate  (cytosol)
   Genes: (peg.1257) or (peg.1788)

171. Phosphatidylglycerol synthase (n-C18:1), EC 2.7.8.5
   Glycerol-3-phosphate + CDP-1,2-dioctadec-11-enoylglycerol <-> CMP + Phosphatidylglycerophosphate dioctadec-11-enoyl  (cytosol)
   Genes: (peg.1257) or (peg.1788)

172. Phosphatidylglycerol synthase (n-C14:0), EC 2.7.8.5
   Glycerol-3-phosphate + CDP-1,2-ditetradecanoylglycerol <-> CMP + Phosphatidylglycerophosphate ditetradecanoyl  (cytosol)
   Genes: (peg.1257) or (peg.1788)

173. isohexadecanoyl-CDPdiacylglycerol:sn-glycerol-3-phosphate 3-phosphatidyltransferase, EC 2.7.8.5
   Glycerol-3-phosphate + CDP-1,2-diisohexadecanoylglycerol <-> CMP + Diisohexadecanoylphosphatidylglycerophosphate  (cytosol)
   Genes: (peg.1257) or (peg.1788)

174. Phosphatidylglycerol synthase (n-C12:0), EC 2.7.8.5
   Glycerol-3-phosphate + CDP-1,2-didodecanoylglycerol <-> CMP + Phosphatidylglycerophosphate didodecanoyl  (cytosol)
   Genes: (peg.1257) or (peg.1788)

175. isotetradecanoyl-CDPdiacylglycerol:sn-glycerol-3-phosphate 3-phosphatidyltransferase, EC 2.7.8.5
   Glycerol-3-phosphate + CDP-1,2-diisotetradecanoylglycerol <-> CMP + Diisotetradecanoylphosphatidylglycerophosphate  (cytosol)
   Genes: (peg.1257) or (peg.1788)

176. isopentadecanoyl-CDPdiacylglycerol:sn-glycerol-3-phosphate 3-phosphatidyltransferase, EC 2.7.8.5
   Glycerol-3-phosphate + CDP-1,2-diisopentadecanoylglycerol <-> CMP + Diisopentadecanoylphosphatidylglycerophosphate  (cytosol)
   Genes: (peg.1257) or (peg.1788)

177. Phosphatidylglycerol synthase (n-C14:1), EC 2.7.8.5
   Glycerol-3-phosphate + CDP-1,2-ditetradec-7-enoylglycerol <-> CMP + Phosphatidylglycerophosphate ditetradec-7-enoyl  (cytosol)
   Genes: (peg.1257) or (peg.1788)

178. Phosphatidylglycerol synthase (n-C16:0), EC 2.7.8.5
   Glycerol-3-phosphate + CDP-1,2-dihexadecanoylglycerol <-> CMP + Phosphatidylglycerophosphate dihexadecanoyl  (cytosol)
   Genes: (peg.1257) or (peg.1788)

179. O-Succinylbenzoyl-CoA 1,4-dihydroxy-2-naphthoate-lyase, EC 4.1.3.36
   Succinylbenzoyl-CoA -> CoA + 1-4-Dihydroxy-2-naphthoate  (cytosol)
   Genes: AUTOCOMPLETION

180. NADH dehydrogenase (menaquinone-8 & 0 protons), EC 1.6.5.3
   NADH + H+ + Menaquinone 8 -> NAD + Menaquinol 8  (cytosol)
   Genes: peg.2402

181. Methyltransferase, EC 2.1.1.-
   S-Adenosyl-homocysteine + H+ + 5-Methyltetrahydropteroyltri-L-glutamate <-> S-Adenosyl-L-methionine + Tetrahydropteroyltri-L-glutamate  (cytosol)
   Genes: peg.1033 and peg.1034

182. S-adenosyl-L-methionine:cobalt-factor-II C20-methyltransferase, EC 2.1.1.151
   S-Adenosyl-L-methionine + Cobalt-precorrin 2 <-> S-Adenosyl-homocysteine + H+ + Cobalt-precorrin 3  (cytosol)
   Genes: peg.842

183. S-adenosylmethione:2-demethylmenaquinone methyltransferase
   S-Adenosyl-L-methionine + 2-Demethylmenaquinone 8 -> S-Adenosyl-homocysteine + H+ + Menaquinone 8  (cytosol)
   Genes: AUTOCOMPLETION

184. dihydroorotic acid (menaquinone-8), EC 1.3.3.1
   S-Dihydroorotate + Menaquinone 8 -> Orotate + Menaquinol 8  (cytosol)
   Genes: peg.1447 and peg.1448

185. biotin-carboxyl-carrier-protein:carbon-dioxide ligase (ADP-forming), EC 6.3.4.14
   ATP + H2CO3 + Holo-[carboxylase] <-> ADP + Phosphate + H+ + Carboxybiotin-carboxyl-carrier protein  (cytosol)
   Genes: peg.1898

186. Acetyl-CoA:carbon-dioxide ligase (ADP-forming), EC 6.4.1.2
   Acetyl-CoA + Carboxybiotin-carboxyl-carrier protein <-> Malonyl-CoA + Holo-[carboxylase]  (cytosol)
   Genes: GAPFILLING